Arabidopsis_thaliana_SEED_model (dengxiao01/model_contorl): Reactions with no subsystem
Organism: Arabidopsis thaliana
59 reactions and 52 genes.

1. EX_cpd02701_b
   S-Adenosyl-4-methylthio-2-oxobutanoate <=>  (mitochondria_0)

2. EX_cpd11416_b
   Biomass <=>  (cytosol_0)

3. EX_cpd00205_b
   K+ <=>  (extracellular_0)

4. EX_cpd00048_b
   Sulfate <=>  (extracellular_0)

5. EX_cpd00001_b
   H2O <=>  (extracellular_0)

6. EX_cpd00011_b
   CO2 <=>  (extracellular_0)

7. EX_cpd00007_b
   O2 <=>  (extracellular_0)

8. EX_cpd00073_b
   Urea <=>  (extracellular_0)

9. EX_cpd00067_b
   H+ <=>  (extracellular_0)

10. EX_cpd00099_b
   Cl- <=>  (extracellular_0)

11. EX_cpd00075_b
   Nitrite <=>  (extracellular_0)

12. EX_cpd00209_b
   Nitrate <=>  (extracellular_0)

13. EX_cpd00009_b
   Phosphate <=>  (extracellular_0)

14. EX_cpd00076_b
   Sucrose <=>  (extracellular_0)

15. EX_cpd00013_b
   NH3 <=>  (extracellular_0)

16. EX_cpd00204_b
   CO <=>  (extracellular_0)

17. EX_cpd11632_b
   hn <=>  (extracellular_0)

18. L-Methionine:glyoxylate aminotransferase, EC 2.6.1.73
   Glyoxalate + L-Methionine <=> Glycine + 4-methylthio 2-oxobutyrate  (cytosol_0)
   Genes: BCAT4 [AT3G19710.1]

19. Plant Leaf Core auto biomass
   30 H2O [cytosol_0] + 30.027 ATP [cytosol_0] + 0.0003 NAD [cytosol_0] + 0.00015 NADH [cytosol_0] + 0.0001 NADPH [cytosol_0] + 0.00013 NADP [cytosol_0] + 0.000136 CoA [cytosol_0] + 0.0001 FAD [cytosol_0] + 0.0001 Pyridoxal phosphate [cytosol_0] + 0.000543 S-Adenosyl-L-methionine [cytosol_0] + 0.13 L-Glutamate [cytosol_0] + 0.0757 Oxaloacetate [cytosol_0] + 0.15 Glycine [cytosol_0] + 0.161 L-Alanine [cytosol_0] + 0.026 GTP [cytosol_0] + 0.096 L-Lysine [cytosol_0] + 0.098 L-Aspartate [cytosol_0] + 0.0001 FMN [cytosol_0] + 0.11 L-Arginine [cytosol_0] + 0.026 CTP [cytosol_0] + 0.071 L-Glutamine [cytosol_0] + 0.1 L-Serine [cytosol_0] + 0.0001 TPP [cytosol_0] + 0.049 L-Methionine [cytosol_0] + 0.027 UTP [cytosol_0] + 0.024 L-Tryptophan [cytosol_0] + 0.074 L-Phenylalanine [cytosol_0] + 0.049 L-Tyrosine [cytosol_0] + 0.13 Glycerol-3-phosphate [cytosol_0] + 0.029 L-Cysteine [cytosol_0] + 0.0001 Tetrahydrofolate [cytosol_0] + 0.21 Cl- [cytosol_0] + 0.0001 BIOT [cytosol_0] + 0.172 L-Leucine [cytosol_0] + 0.03 dATP [cytosol_0] + 0.038 L-Histidine [cytosol_0] + 0.0001 5-10-Methylenetetrahydrofolate [cytosol_0] + 0.096 L-Proline [cytosol_0] + 0.037 L-Malate [cytosol_0] + 0.056 L-Asparagine [cytosol_0] + 0.013 Citrate [cytosol_0] + 0.127 L-Valine [cytosol_0] + 0.039 L-Lactate [cytosol_0] + 0.096 L-Threonine [cytosol_0] + 0.766 UDP-xylose [cytosol_0] + 0.0001 10-Formyltetrahydrofolate [cytosol_0] + 0.307 K+ [cytosol_0] + 0.329 Palmitate [cytosol_0] + 0.026 dGTP [cytosol_0] + 0.083 L-Isoleucine [cytosol_0] + 0.086 cis-Aconitate [cytosol_0] + 0.0001 5-Methyltetrahydrofolate [cytosol_0] + 0.0001 5-10-Methenyltetrahydrofolate [cytosol_0] + 0.026 dCTP [cytosol_0] + 0.03 TTP [cytosol_0] + 0.015 Oleate [cytosol_0] + 0.55 4-Coumarate [cytosol_0] + 0.001 Phosphopantetheine [cytosol_0] + 0.076 Ferulate [cytosol_0] + 0.011 ocdca [cytosol_0] + 0.0001 5-Formyltetrahydrofolate [cytosol_0] + 0.000975 Phytonadiol [stroma_0] + 0.0377 beta-D-Ribofuranose [cytosol_0] + 0.000155 Plastoquinol-9 [cytosol_0] + 1.59 ALPHA-D-GLUCOSE [cytosol_0] + 0.0001 2,3-dimethoxy-5-methyl-6-[(2E,6E,10E,14E,18E,22E,26E,30E)-3,7,11,15,19,23,27,31,35-nonamethylhexatriaconta-2,6,10,14,18,22,26,30,34-nonaen-1-yl]benzene-1,4-diol [cytosol_0] + 0.2271 FRUCTOSE [cytosol_0] => 30 ADP [cytosol_0] + 30 Phosphate [cytosol_0] + 0.218 PPi [cytosol_0] + 0.766 UDP [cytosol_0] + 30 H+ [cytosol_0] + Biomass [cytosol_0]

20. Plant Leaf auto biomass
   30 H2O [cytosol_0] + 30.027 ATP [cytosol_0] + 0.0003 NAD [cytosol_0] + 0.00015 NADH [cytosol_0] + 0.0001 NADPH [cytosol_0] + 0.00013 NADP [cytosol_0] + 0.000136 CoA [cytosol_0] + 0.0001 FAD [cytosol_0] + 0.0001 Pyridoxal phosphate [cytosol_0] + 0.000543 S-Adenosyl-L-methionine [cytosol_0] + 0.13 L-Glutamate [cytosol_0] + 0.0757 Oxaloacetate [cytosol_0] + 0.15 Glycine [cytosol_0] + 0.161 L-Alanine [cytosol_0] + 0.026 GTP [cytosol_0] + 0.096 L-Lysine [cytosol_0] + 0.098 L-Aspartate [cytosol_0] + 0.0001 FMN [cytosol_0] + 0.11 L-Arginine [cytosol_0] + 0.026 CTP [cytosol_0] + 0.071 L-Glutamine [cytosol_0] + 0.1 L-Serine [cytosol_0] + 0.0001 TPP [cytosol_0] + 0.0066 L-Ascorbate [cytosol_0] + 0.049 L-Methionine [cytosol_0] + 0.027 UTP [cytosol_0] + 0.024 L-Tryptophan [cytosol_0] + 0.074 L-Phenylalanine [cytosol_0] + 0.049 L-Tyrosine [cytosol_0] + 0.13 Glycerol-3-phosphate [cytosol_0] + 0.029 L-Cysteine [cytosol_0] + 0.0001 Tetrahydrofolate [cytosol_0] + 0.21 Cl- [cytosol_0] + 0.0001 BIOT [cytosol_0] + 0.172 L-Leucine [cytosol_0] + 0.03 dATP [cytosol_0] + 0.038 L-Histidine [cytosol_0] + 0.0001 5-10-Methylenetetrahydrofolate [cytosol_0] + 0.096 L-Proline [cytosol_0] + 0.037 L-Malate [cytosol_0] + 0.056 L-Asparagine [cytosol_0] + 0.013 Citrate [cytosol_0] + 0.127 L-Valine [cytosol_0] + 0.039 L-Lactate [cytosol_0] + 0.096 L-Threonine [cytosol_0] + 0.766 UDP-xylose [cytosol_0] + 0.0001 10-Formyltetrahydrofolate [cytosol_0] + 0.307 K+ [cytosol_0] + 0.329 Palmitate [cytosol_0] + 0.026 dGTP [cytosol_0] + 0.083 L-Isoleucine [cytosol_0] + 0.086 cis-Aconitate [cytosol_0] + 0.0001 5-Methyltetrahydrofolate [cytosol_0] + 0.0001 5-10-Methenyltetrahydrofolate [cytosol_0] + 0.026 dCTP [cytosol_0] + 0.03 TTP [cytosol_0] + 0.015 Oleate [cytosol_0] + 0.55 4-Coumarate [cytosol_0] + 0.001 Phosphopantetheine [cytosol_0] + 0.076 Ferulate [cytosol_0] + 0.011 ocdca [cytosol_0] + 0.0026 beta-Carotene [cytosol_0] + 0.00033 Vitamin E [cytosol_0] + 0.0001 5-Formyltetrahydrofolate [cytosol_0] + 0.000975 Phytonadiol [stroma_0] + 0.0377 beta-D-Ribofuranose [cytosol_0] + 0.000155 Plastoquinol-9 [cytosol_0] + 1.59 ALPHA-D-GLUCOSE [cytosol_0] + 0.0001 2,3-dimethoxy-5-methyl-6-[(2E,6E,10E,14E,18E,22E,26E,30E)-3,7,11,15,19,23,27,31,35-nonamethylhexatriaconta-2,6,10,14,18,22,26,30,34-nonaen-1-yl]benzene-1,4-diol [cytosol_0] + 0.2271 FRUCTOSE [cytosol_0] => 30 ADP [cytosol_0] + 30 Phosphate [cytosol_0] + 0.218 PPi [cytosol_0] + 0.766 UDP [cytosol_0] + 30 H+ [cytosol_0] + Biomass [cytosol_0]

21. R15-RXN, EC 2.6.1.88
   Pyruvate + L-Methionine <=> L-Alanine + 4-methylthio 2-oxobutyrate  (cytosol_0)
   Genes: BCAT4 [AT3G19710.1]

22. UDPglucose:pyridoxine 5'-O-beta-D-glucosyltransferase, EC 2.4.1.160
   UDP-glucose + Pyridoxol <=> UDP + 5'-O-beta-D-Glucosylpyridoxine  (cytosol_0)
   Genes: unknown gene

23. PPTT, EC 2.5.1.-, 2.5.1.33
   Isopentenyldiphosphate + pendp => PPi + H+ + all-trans-Hexaprenyl diphosphate  (stroma_0)
   Genes: GPS1 [AT2G34630.2] or SPS1 [AT1G78510.1] or SPS2 [AT1G17050.1]

24. trans-hexaprenyltranstransferase, EC 2.5.1.-, 2.5.1.30
   Isopentenyldiphosphate + all-trans-Hexaprenyl diphosphate => PPi + H+ + all-trans-Heptaprenyl diphosphate  (stroma_0)
   Genes: GPS1 [AT2G34630.2] or SPS1 [AT1G78510.1] or SPS2 [AT1G17050.1]

25. OPPSYN-RXN, EC 2.5.1.-
   Isopentenyldiphosphate + all-trans-Heptaprenyl diphosphate => PPi + H+ + (2E,6E,10E,14E,18E,22E,26E)-3,7,11,15,19,23,27,31-octamethyldotriaconta-2,6,10,14,18,22,26,30-octaen-1-yl diphosphate  (stroma_0)
   Genes: GPS1 [AT2G34630.2] or SPS1 [AT1G78510.1] or SPS2 [AT1G17050.1]

26. (E)-octaprenyl-diphosphate:isopentenyl-diphosphate, EC 2.5.1.-, 2.5.1.84, 2.5.1.85
   Isopentenyldiphosphate + (2E,6E,10E,14E,18E,22E,26E)-3,7,11,15,19,23,27,31-octamethyldotriaconta-2,6,10,14,18,22,26,30-octaen-1-yl diphosphate => PPi + H+ + Solanesyl diphosphate  (stroma_0)
   Genes: GPS1 [AT2G34630.2] or SPS1 [AT1G78510.1] or SPS2 [AT1G17050.1]

27. (E)-nonaprenyl-diphosphate:isopentenyl-diphosphatenonaprenyltranstransferase, EC 2.5.1.-
   Isopentenyldiphosphate + Solanesyl diphosphate => PPi + H+ + all trans Decaprenyl diphosphate  (stroma_0)
   Genes: GPS1 [AT2G34630.2] or SPS1 [AT1G78510.1] or SPS2 [AT1G17050.1]

28. PPTT, EC 2.5.1.-, 2.5.1.33
   Isopentenyldiphosphate + pendp => PPi + H+ + all-trans-Hexaprenyl diphosphate  (mitochondria_0)
   Genes: GPS1 [AT2G34630.2] or SPS1 [AT1G78510.1] or SPS2 [AT1G17050.1]

29. trans-hexaprenyltranstransferase, EC 2.5.1.-, 2.5.1.30
   Isopentenyldiphosphate + all-trans-Hexaprenyl diphosphate => PPi + H+ + all-trans-Heptaprenyl diphosphate  (mitochondria_0)
   Genes: GPS1 [AT2G34630.2] or SPS1 [AT1G78510.1] or SPS2 [AT1G17050.1]

30. OPPSYN-RXN, EC 2.5.1.-
   Isopentenyldiphosphate + all-trans-Heptaprenyl diphosphate => PPi + H+ + (2E,6E,10E,14E,18E,22E,26E)-3,7,11,15,19,23,27,31-octamethyldotriaconta-2,6,10,14,18,22,26,30-octaen-1-yl diphosphate  (mitochondria_0)
   Genes: GPS1 [AT2G34630.2] or SPS1 [AT1G78510.1] or SPS2 [AT1G17050.1]

31. (E)-octaprenyl-diphosphate:isopentenyl-diphosphate, EC 2.5.1.-, 2.5.1.84, 2.5.1.85
   Isopentenyldiphosphate + (2E,6E,10E,14E,18E,22E,26E)-3,7,11,15,19,23,27,31-octamethyldotriaconta-2,6,10,14,18,22,26,30-octaen-1-yl diphosphate => PPi + H+ + Solanesyl diphosphate  (mitochondria_0)
   Genes: GPS1 [AT2G34630.2] or SPS1 [AT1G78510.1] or SPS2 [AT1G17050.1]

32. (E)-nonaprenyl-diphosphate:isopentenyl-diphosphatenonaprenyltranstransferase, EC 2.5.1.-
   Isopentenyldiphosphate + Solanesyl diphosphate => PPi + H+ + all trans Decaprenyl diphosphate  (mitochondria_0)
   Genes: GPS1 [AT2G34630.2] or SPS1 [AT1G78510.1] or SPS2 [AT1G17050.1]

33. PPTT, EC 2.5.1.-, 2.5.1.33
   Isopentenyldiphosphate + pendp => PPi + H+ + all-trans-Hexaprenyl diphosphate  (endoplasmic_Reticulum_0)
   Genes: GPS1 [AT2G34630.2] or SPS1 [AT1G78510.1] or SPS2 [AT1G17050.1]

34. trans-hexaprenyltranstransferase, EC 2.5.1.-, 2.5.1.30
   Isopentenyldiphosphate + all-trans-Hexaprenyl diphosphate => PPi + H+ + all-trans-Heptaprenyl diphosphate  (endoplasmic_Reticulum_0)
   Genes: GPS1 [AT2G34630.2] or SPS1 [AT1G78510.1] or SPS2 [AT1G17050.1]

35. OPPSYN-RXN, EC 2.5.1.-
   Isopentenyldiphosphate + all-trans-Heptaprenyl diphosphate => PPi + H+ + (2E,6E,10E,14E,18E,22E,26E)-3,7,11,15,19,23,27,31-octamethyldotriaconta-2,6,10,14,18,22,26,30-octaen-1-yl diphosphate  (endoplasmic_Reticulum_0)
   Genes: GPS1 [AT2G34630.2] or SPS1 [AT1G78510.1] or SPS2 [AT1G17050.1]

36. (E)-octaprenyl-diphosphate:isopentenyl-diphosphate, EC 2.5.1.-, 2.5.1.84, 2.5.1.85
   Isopentenyldiphosphate + (2E,6E,10E,14E,18E,22E,26E)-3,7,11,15,19,23,27,31-octamethyldotriaconta-2,6,10,14,18,22,26,30-octaen-1-yl diphosphate => PPi + H+ + Solanesyl diphosphate  (endoplasmic_Reticulum_0)
   Genes: GPS1 [AT2G34630.2] or SPS1 [AT1G78510.1] or SPS2 [AT1G17050.1]

37. (E)-nonaprenyl-diphosphate:isopentenyl-diphosphatenonaprenyltranstransferase, EC 2.5.1.-
   Isopentenyldiphosphate + Solanesyl diphosphate => PPi + H+ + all trans Decaprenyl diphosphate  (endoplasmic_Reticulum_0)
   Genes: GPS1 [AT2G34630.2] or SPS1 [AT1G78510.1] or SPS2 [AT1G17050.1]

38. Hypothetical enzyme
   2 H2O + 2 H+ + 3 Malonyl-CoA => 2 O2 + 2 CoA + 2 CO2 + Pimeloyl-CoA  (cytosol_0)
   Genes: unknown gene

39. 15-tetracosenoate-CoA ligase, EC 6.2.1.3
   ATP + CoA + Nervonic acid => PPi + AMP + Nervonoyl-CoA  (stroma_0)
   Genes: AT4G11030 [AT4G11030.1] or LACS2 [AT1G49430.1] or LACS8 [AT2G04350.1] or LACS1 [AT2G47240.1] or LACS3 [AT1G64400.1] or LACS4 [AT4G23850.1] or LACS9 [AT1G77590.1] or LACS6 [AT3G05970.1] or LACS7 [AT5G27600.1]

40. 15-tetracosenoate-CoA ligase, EC 6.2.1.3
   ATP + CoA + Nervonic acid => PPi + AMP + Nervonoyl-CoA  (endoplasmic_Reticulum_0)
   Genes: AT4G11030 [AT4G11030.1] or LACS2 [AT1G49430.1] or LACS8 [AT2G04350.1] or LACS1 [AT2G47240.1] or LACS3 [AT1G64400.1] or LACS4 [AT4G23850.1] or LACS9 [AT1G77590.1] or LACS6 [AT3G05970.1] or LACS7 [AT5G27600.1]

41. 15-tetracosenoate-CoA ligase, EC 6.2.1.3
   ATP + CoA + Nervonic acid => PPi + AMP + Nervonoyl-CoA  (peroxisome_0)
   Genes: AT4G11030 [AT4G11030.1] or LACS2 [AT1G49430.1] or LACS8 [AT2G04350.1] or LACS1 [AT2G47240.1] or LACS3 [AT1G64400.1] or LACS4 [AT4G23850.1] or LACS9 [AT1G77590.1] or LACS6 [AT3G05970.1] or LACS7 [AT5G27600.1]

42. PROLINE MULTIc
   ATP + NADPH + L-Glutamate + H+ <=> NADP + ADP + Phosphate + L-Glutamate5-semialdehyde  (cytosol_0)
   Genes: P5CS1 [AT2G39800.1] or P5CS2 [AT3G55610.1]

43. PROLINE MULTIc d0
   ATP + NADPH + L-Glutamate + H+ <=> NADP + ADP + Phosphate + L-Glutamate5-semialdehyde  (stroma_0)
   Genes: P5CS1 [AT2G39800.1] or P5CS2 [AT3G55610.1]

44. 2-(alpha-hydroxyethyl)-TPP:[dihydrolipoyllysine-residue acetyltransferase]-lipoyllysine acetyltransferase, EC 1.2.4.1
   2-Hydroxyethyl-ThPP + Pyruvate-dehydrogenase-lipoate => TPP + Pyruvate-dehydrogenase-acetylDHlipoyl  (stroma_0)
   Genes: (IAR4 [AT1G24180.1] or E1 ALPHA [AT1G59900.1] or PDH-E1 ALPHA [AT1G01090.1]) or (PDH-E1 BETA [AT1G30120.1] or MAB1 [AT5G50850.1] or AT2G34590 [AT2G34590.1])

45. 2-(alpha-hydroxyethyl)-TPP:[dihydrolipoyllysine-residue acetyltransferase]-lipoyllysine acetyltransferase, EC 1.2.4.1
   2-Hydroxyethyl-ThPP + Pyruvate-dehydrogenase-lipoate => TPP + Pyruvate-dehydrogenase-acetylDHlipoyl  (mitochondria_0)
   Genes: (IAR4 [AT1G24180.1] or E1 ALPHA [AT1G59900.1] or PDH-E1 ALPHA [AT1G01090.1]) or (PDH-E1 BETA [AT1G30120.1] or MAB1 [AT5G50850.1] or AT2G34590 [AT2G34590.1])

46. UDP-glucose:4-aminobenzoate acylglucosyltransferase
   UDP-glucose + H+ + ABEE <=> UDP + p-PAPA-Glc  (cytosol_0)
   Genes: UGT75B1 [AT1G05560.1] or UGT74F2 [AT2G43820.1]

47. RXN-7614, EC 6.2.1.26
   ATP + CoA + Succinylbenzoate <=> ADP + Phosphate + Succinylbenzoyl-CoA  (stroma_0)
   Genes: AAE14 [AT1G30520.1]

48. RXN-7614, EC 6.2.1.26
   ATP + CoA + Succinylbenzoate <=> ADP + Phosphate + Succinylbenzoyl-CoA  (peroxisome_0)
   Genes: AAE14 [AT1G30520.1]

49. plastocyanin ferredoxin oxidoreductase light dependent d0, EC 1.97.1.12
   hn + Oxidized-ferredoxins + Plastocyanin-Reduced => Oxidized-Plastocyanins + Reduced-ferredoxins  (stroma_0)
   Genes: psaA [ATCG00350.1] or psaB [ATCG00340.1] or ycf3 [ATCG00360.1] or ycf4 [ATCG00520.1] or psaC [ATCG01060.1] or (PSAD-2 [AT1G03130.1] or PSAD-1 [AT4G02770.1]) or PSAF [AT1G31330.1] or (PSAE-1 [AT4G28750.1] or PSAE-2 [AT2G20260.1]) or psaJ [ATCG00630.1] or PSAG [AT1G55670.1] or PSAN [AT5G64040.2] or PSAO [AT1G08380.1] or PSI-P [AT2G46820.1] or (PSAH2 [AT1G52230.1] or PSAH-1 [AT3G16140.1]) or psaI [ATCG00510.1] or PSAK [AT1G30380.1] or PSAL [AT4G12800.1]

50. ATPReduct
   ATP + 2 H+ + Red-Thioredoxin => H2O + dATP + Ox-Thioredoxin  (cytosol_0)
   Genes: RNR1 [AT2G21790.1] or (TSO2 [AT3G27060.1] or RNR2A [AT3G23580.1])

51. GTPReduct
   GTP + 2 H+ + Red-Thioredoxin => H2O + dGTP + Ox-Thioredoxin  (cytosol_0)
   Genes: RNR1 [AT2G21790.1] or (TSO2 [AT3G27060.1] or RNR2A [AT3G23580.1])

52. CTPReduct
   CTP + 2 H+ + Red-Thioredoxin => H2O + dCTP + Ox-Thioredoxin  (cytosol_0)
   Genes: RNR1 [AT2G21790.1] or (TSO2 [AT3G27060.1] or RNR2A [AT3G23580.1])

53. UTPReduct
   UTP + 2 H+ + Red-Thioredoxin => H2O + dUTP + Ox-Thioredoxin  (cytosol_0)
   Genes: RNR1 [AT2G21790.1] or (TSO2 [AT3G27060.1] or RNR2A [AT3G23580.1])

54. 5 deoxyribose 1 phosphate isomerase
   H+ + 5-Deoxyribose-1-phosphate <=> 5 deoxy D ribulose 1 phosphate  (cytosol_0)
   Genes: unknown gene

55. 5 deoxyribulose 1 phosphate aldolase
   5 deoxy D ribulose 1 phosphate <=> 2 H+ + Acetaldehyde + Glycerone-phosphate  (cytosol_0)
   Genes: unknown gene

56. RXN-6884, EC 1.-.-.-
   O2 + 4 H+ + Reduced Ferroproteins => 2 H2O + Oxidized Ferroproteins  (cytosol_0)
   Genes: AOX2 [AT5G64210.1] or AOX1A [AT3G22370.1] or AOX1B [AT3G22360.1] or AOX1C [AT3G27620.1] or AOX1D [AT1G32350.1]

57. RXN-6883
   Ubiquinol-8 + Oxidized Ferroproteins <=> 2 H+ + Ubiquinone-8 + Reduced Ferroproteins  (cytosol_0)
   Genes: AOX2 [AT5G64210.1] or AOX1A [AT3G22370.1] or AOX1B [AT3G22360.1] or AOX1C [AT3G27620.1] or AOX1D [AT1G32350.1]

58. RXN-6884, EC 1.-.-.-
   O2 + 4 H+ + Reduced Ferroproteins m0 => 2 H2O + Oxidized Ferroproteins m0  (mitochondria_0)
   Genes: AOX2 [AT5G64210.1] or AOX1A [AT3G22370.1] or AOX1B [AT3G22360.1] or AOX1C [AT3G27620.1] or AOX1D [AT1G32350.1]

59. RXN-6883
   Ubiquinol-8 + Oxidized Ferroproteins m0 <=> 2 H+ + Ubiquinone-8 + Reduced Ferroproteins m0  (mitochondria_0)
   Genes: AOX2 [AT5G64210.1] or AOX1A [AT3G22370.1] or AOX1B [AT3G22360.1] or AOX1C [AT3G27620.1] or AOX1D [AT1G32350.1]